adenosylcobinamide-GDP biosynthesis from cobyrinate a,c-diamide in an organism or community that the file does not name
Subsystem of ER (cumbof/muODE), a genome-scale metabolic model of an organism or community that the file does not name. It holds 3 reactions and 2 genes.

1. adenosylcobyric acid synthase (glutamine-hydrolysing), EC 6.3.5.10
   4 H2O + 4 ATP + 4 L-Glutamine + Adenosyl cobyrinate diamide → 4 Phosphate + 4 H+ + 4 ADP + 4 L-Glutamate + Adenosylcobyric acid  (cytosol)
   Genes: CP001107_1_1702

2. adenosylcobyric acid:(R)-1-aminopropan-2-yl phosphate ligase, EC 6.3.1.10
   ATP + Adenosylcobyric acid + (R)-1-Aminopropan-2-yl phosphate → Phosphate + H+ + ADP + Adenosyl cobinamide phosphate  (cytosol)
   Genes: CP001107_1_1696
   KEGG R06529; MetaNetX MNXR95439

3. adenosylcobyric acid:(R)-1-aminopropan-2-ol ligase (ADP-forming), EC 6.3.1.10
   ATP + Adenosylcobyric acid + 1-Aminopropan-2-ol → Phosphate + H+ + ADP + Adenosyl cobinamide  (cytosol)
   Genes: CP001107_1_1696
   KEGG R07302; MetaNetX MNXR95438